KBase model GCF_000015345.1: Valine, leucine, and isoleucine metabolism
Organism: Dichelobacter nodosus VCS1703A
3 reactions and 1 gene.
The model file names no subsystems; reactions are grouped by the subsystem or pathway that their identifiers have in BiGG, VMH, KEGG or MetaCyc, so a group may be only a fragment of its pathway.

1. 3-Hydroxy-2-methylpropanoate:NAD+ oxidoreductase, EC 1.1.1.31
   NAD + 3-Hydroxyisobutyrate <=> NADH + H+ + 3-Oxo-2-methylpropanoate  (cytosol)
   Genes: DNO_RS05610

2. 3-isopropylmalate dehydrogenase
   NAD + 2-Isopropylmalate => NADH + CO2 + 4MOP  (cytosol)

3. acyl-CoA dehydrogenase (isovaleryl-CoA), EC 1.3.99.10
   NADH + H+ + Dimethylacryloyl-CoA => NAD + Isovaleryl-CoA  (cytosol)